Organism: Saccharomyces cerevisiae S288C
Source: YMDB

Reactions of these enzymes among the pathway's metabolites
1. PA(14:1(11Z)/15:1(9Z)) + Hydrogen Ion + Cytidine triphosphate => Pyrophosphate + CDP-DG(14:1(11Z)/15:1(9Z)); enzyme: Phosphatidate cytidylyltransferase (CDS1), Phosphatidate cytidylyltransferase, mitochondrial (TAM41)
2. CDP-DG(14:1(11Z)/15:1(9Z)) + Glycerol 3-phosphate => PGP(16:0/16:0) + Hydrogen Ion + Cytidine monophosphate; enzyme: CDP-diacylglycerol--glycerol-3-phosphate 3-phosphatidyltransferase (PGS1)
3. PGP(16:0/16:0) + water => phosphate + PG(16:0/16:0); enzyme: Phosphatidylglycerophosphatase GEP4, mitochondrial (GEP4)
4. PG(16:0/16:0) + CDP-DG(15:1(11Z)/24:1(11Z)) => Cytidine monophosphate + Hydrogen Ion + CL(14:1(11Z)/15:1(9Z)/15:1(11Z)/24:1(11Z)); enzyme: Cardiolipin synthase (CRD1)
5. CL(14:1(11Z)/15:1(9Z)/15:1(11Z)/24:1(11Z)) => 1-MLCL(0:0/16:0/16:0/16:0); enzyme: Cld1p (N1P9W4)
6. 2-MLCL(16:0/16:0/16:0/0:0) => CL(14:1(11Z)/15:1(9Z)/15:1(11Z)/24:1(11Z)); enzyme: Taz1p (N1NWI7)

Proteins
Probable 1-acyl-sn-glycerol-3-phosphate acyltransferase (SLC1, YDL052C, P33333); Glycerol-3-phosphate O-acyltransferase 1 (GPT1, YBL011W, P32784); Glycerol-3-phosphate O-acyltransferase 2 (GPT2, YKR067W, P36148); Lysophospholipid acyltransferase (ALE1, YOR175C, Q08548); CDP-diacylglycerol--glycerol-3-phosphate 3-phosphatidyltransferase (PGS1, YCL004W, P25578); Phosphatidate cytidylyltransferase (CDS1, YBR029C, P38221); Cardiolipin synthase (CRD1, YDL142C, Q07560); Lipase 5 (TGL5, YOR081C, Q12043); Lipase 4 (TGL4, YKR089C, P36165); Phosphatidylglycerophosphatase GEP4, mitochondrial (GEP4, YHR100C, P38812); Taz1p (N1NWI7); Cld1p (N1P9W4); Mitochondrial distribution and morphology protein 35 (MDM35, YKL053C-A, O60200); Mitochondrial distribution and morphology protein 10 (MDM10, YAL010C, P18409); Maintenance of mitochondrial morphology protein 1 (MMM1, YLL006W, P41800); Mitochondrial distribution and morphology protein 34 (MDM34, YGL219C, P53083); Phosphatidate cytidylyltransferase, mitochondrial (TAM41, YGR046W, P53230); Protein UPS1, mitochondrial (UPS1, YLR193C, Q05776); Lysophosphatidic acid:oleoyl-CoA acyltransferase 1 (LOA1, YPR139C, Q06508); Mitochondrial distribution and morphology protein 12 (MDM12, YOL009C, Q92328)

Metabolites
Coenzyme A; Glycerol 3-phosphate; Pyrophosphate; LPA(16:0/0:0); Cytidine triphosphate; Palmityl-CoA; Dihydroxyacetone phosphate; Cytidine monophosphate; NADPH; NADP; hexadec-2-enoyl-CoA; palmitoyl-CoA; hydron; water; phosphate; PA(16:0/16:1(9Z)); CL(14:1(11Z)/15:1(9Z)/15:1(11Z)/24:1(11Z)); 1-MLCL(0:0/16:0/16:0/16:0); 2-MLCL(16:0/16:0/16:0/0:0); CDP-DG(14:1(11Z)/15:1(9Z)); CDP-DG(15:1(11Z)/24:1(11Z)); PA(14:1(11Z)/15:1(9Z)); PGP(16:0/16:0); PG(16:0/16:0); Glycerone phosphate

Pathway: Cardiolipin Biosynthesis CL(14:1(11Z)/15:1(9Z)/15:1(11Z)/24:1(11Z)) (PW009893)